Histidine metabolism in Cryptobacterium curtum DSM 15641
Subsystem of KBase model GCF_000023845.1, a genome-scale metabolic model of Cryptobacterium curtum DSM 15641. It holds 9 reactions and 1 gene.
The model file names no subsystems; reactions are grouped by the subsystem or pathway that their identifiers have in BiGG, VMH, KEGG or MetaCyc, so a group may be only a fragment of its pathway.

1. 1-(5-phospho-D-ribosyl)-ATP:diphosphate phospho-alpha-D-ribosyl-transferase (rxn00789_c0), EC 2.4.2.17
   ATP + PRPP → PPi + H+ + Phosphoribosyl-ATP  (cytosol)

2. Phosphoribosyl-ATP pyrophosphohydrolase (rxn02834_c0), EC 3.6.1.31
   H2O + Phosphoribosyl-ATP → PPi + 2 H+ + Phosphoribosyl-AMP  (cytosol)

3. 1-(5-phospho-D-ribosyl)-AMP 1,6-hydrolase (rxn02835_c0), EC 3.5.4.19
   H2O + Phosphoribosyl-AMP → phosphoribosylformiminoaicar-phosphate  (cytosol)

4. N-(5'-Phospho-D-ribosylformimino)-5-amino-1- (5''-phospho-D-ribosyl)-4-imidazolecarboxamide ketol-isomerase (rxn03175_c0), EC 5.3.1.16
   H+ + phosphoribosylformiminoaicar-phosphate ⇌ phosphoribulosylformimino-AICAR-phosphate  (cytosol)
   Genes: CCUR_RS06880

5. Imidazole-glycerol-3-phosphate synthase (rxn03135_c0), EC 2.4.2.-, 4.1.3.-, 4.3.2.10
   L-Glutamine + phosphoribulosylformimino-AICAR-phosphate → L-Glutamate + 2 H+ + D-erythro-imidazol-glycerol-phosphate + AICAR  (cytosol)

6. 5-Amino-2-oxopentanoate:2-oxoglutarate aminotransferase (rxn02320_c0), EC 2.6.1.9
   L-Glutamate + imidazole acetol-phosphate → 2-Oxoglutarate + L-histidinol-phosphate  (cytosol)

7. L-Histidinol-phosphate phosphohydrolase (rxn02160_c0), EC 3.1.3.15
   H2O + L-histidinol-phosphate → Phosphate + L-Histidinol  (cytosol)

8. L-Histidinol:NAD+ oxidoreductase (rxn00859_c0), EC 1.1.1.23
   H2O + 2 NAD + L-Histidinol → 2 NADH + 3 H+ + L-Histidine  (cytosol)

9. D-erythro-1-(Imidazol-4-yl)glycerol 3-phosphate hydro-lyase (rxn02473_c0), EC 4.2.1.19
   D-erythro-imidazol-glycerol-phosphate → H2O + imidazole acetol-phosphate  (cytosol)